blankName (saracardoso/Metabolic_Models): Pyrimidine metabolism
Organism: Homo sapiens
73 reactions and 75 genes.

1. MAR04030, EC 2.7.4.6
   ADP + CTP ⇌ ATP + CDP  (mitochondria)
   Genes: NME1-NME2 or NME3 or NME4 or NME5 or NME7 or NME6 or NME1 or NME2
   Evidence: PMID 132087

2. MAR04670, EC 2.7.4.6
   ADP + dCTP → ATP + dCDP  (cytosol)
   Genes: NME1-NME2 or NME3 or NME4 or NME5 or NME7 or NME6 or NME1 or NME2
   Evidence: PMID 11768308, 2546816, 2832402 Closed in the default model.

3. MAR04512, EC 2.7.4.14
   ADP + dCDP ⇌ ATP + dCMP  (cytosol)
   Genes: CMPK1
   Evidence: PMID 10462544, 11912132

4. MAR04510, EC 3.1.3.5
   dCMP + H2O → deoxycytidine + Pi  (cytosol)
   Genes: ACP3 or NT5C2 or NT5C1A or NT5C3A or NT5C or NT5E or NT5C3B or RBAK or NT5C1B or NT5M or NT5C1B-RDH14
   Evidence: PMID 11690631, 17405878, 6284244, 7999131 Closed in the default model.

5. MAR04513, EC 2.7.1.74
   ATP + deoxycytidine → ADP + dCMP + H+  (cytosol)
   Genes: DCK
   Evidence: PMID 12036920, 1657002, 213049, 8399394, 9342341, 9593124

6. MAR04514, EC 3.5.4.14
   deoxycytidine + H2O → deoxyuridine + NH3  (cytosol)
   Genes: AICDA or CDA Closed in the default model.

7. MAR06623, EC 2.7.1.21
   deoxyuridine + dGTP → dGDP + dUMP + H+  (cytosol)
   Genes: TK1
   Evidence: PMID 11812127

8. MAR04642, EC 3.1.3.-
   dUMP + H2O → deoxyuridine + Pi  (cytosol)
   Genes: NT5C or NT5M Closed in the default model.

9. MAR04644, EC 2.1.1.45
   5,10-methylene-THF + dUMP ⇌ dihydrofolate + dTMP  (cytosol)
   Genes: TYMS
   Evidence: PMID 15375535, 15992031, 34155, 3567221, 8621617

10. MAR04056, EC 3.1.3.5, 3.1.3.35
   dTMP + H2O → Pi + thymidine  (cytosol)
   Genes: ACP3 or NT5C2 or NT5C1A or NT5C3A or NT5C or NT5E or NT5C3B or RBAK or NT5C1B or NT5M or NT5C1B-RDH14
   Evidence: PMID 14235544, 15262124, 15990964 Closed in the default model.

11. MAR04485, EC 2.4.2.1, 2.4.2.4
   2-deoxy-D-ribose-1-phosphate + thymine ⇌ Pi + thymidine  (cytosol)
   Genes: TYMP or PNP
   Evidence: PMID 15262124, 15990964

12. MAR04637, EC 2.7.4.12, 2.7.4.9
   ADP + dTDP ⇌ ATP + dTMP  (cytosol)
   Genes: DTYMK
   Evidence: PMID 8845311

13. MAR04675, EC 2.7.4.6
   ATP + dUDP → ADP + dUTP  (mitochondria)
   Genes: NME1-NME2 or NME3 or NME4 or NME5 or NME7 or NME6 or NME1 or NME2
   Evidence: PMID 132087 Closed in the default model.

14. MAR04643, EC 3.6.1.23, 3.6.1.19
   dUTP + H2O → dUMP + H+ + PPi  (mitochondria)
   Genes: ITPA or DUT
   Evidence: PMID 8631816

15. MAR06621, EC 1.17.4.1
   dUTP + H2O + oxidized thioredoxin ⇌ thioredoxin + UTP  (mitochondria)
   Genes: (RRM2B and TXN2 and RRM1 and RRM2) or (RRM2B and TXN and RRM1 and RRM2)
   Evidence: PMID 6997299, 8483833

16. Ribonucleoside-Diphosphate Reductase, EC 1.17.4.1
   thioredoxin + UTP ⇌ dUTP + H2O + oxidized thioredoxin  (mitochondria)
   Evidence: PMID 6997299, 8483833

17. MAR06615, EC 2.7.4.6
   dADP + dTTP → dATP + dTDP  (mitochondria)
   Genes: NME1-NME2 or NME3 or NME4 or NME5 or NME7 or NME6 or NME1 or NME2
   Evidence: PMID 3026468 Closed in the default model.

18. MAR06612, EC 2.7.4.9
   dADP + dTDP ⇌ dATP + dTMP  (mitochondria)
   Genes: DTYMK
   Evidence: PMID 8024690

19. MAR04484, EC 3.1.3.5, 3.1.3.35
   dTMP + H2O → Pi + thymidine  (mitochondria)
   Genes: ACP3 or NT5C2 or NT5C1A or NT5C3A or NT5C or NT5E or NT5C3B or RBAK or NT5C1B or NT5M or NT5C1B-RDH14
   Evidence: PMID 14235544, 15262124, 15990964 Closed in the default model.

20. DTMP Kinase in Mitochondria
   ATP + dTMP → ADP + dTDP  (mitochondria)
   Genes: DTYMK
   Evidence: PMID 17403938 Closed in the default model.

21. MAR06616, EC 2.7.4.6
   dADP + dTTP ⇌ dATP + dTDP  (nucleus)
   Genes: NME1-NME2 or NME3 or NME4 or NME5 or NME7 or NME6 or NME1 or NME2
   Evidence: PMID 3026468

22. MAR03793, EC 2.6.1.40
   2-methyl-3-oxopropanoate + alanine → D-3-amino-isobutanoate + pyruvate  (mitochondria)
   Genes: AGXT2
   Evidence: PMID 5773299 Closed in the default model.

23. MAR03931, EC 1.8.1.9
   H+ + NADPH + oxidized thioredoxin → NADP+ + thioredoxin  (cytosol)
   Genes: TXNRD2 or TXNRD3 or TXNRD1
   Evidence: PMID 10462449, 11060283, 15110392

24. MAR04008, EC 2.7.4.14, 2.7.4.4
   ADP + UDP ⇌ ATP + UMP  (cytosol)
   Genes: CMPK1
   Evidence: PMID 10462544, 11912132, 132087, 7581800, 8867780

25. MAR03970, EC 3.1.3.5
   H2O + UMP → Pi + uridine  (cytosol)
   Genes: NT5C2 or NT5C1A or NT5C3A or NT5C or NT5E or NT5C3B or NT5C1B or NT5M or NT5C1B-RDH14 Closed in the default model.

26. MAR03969, EC 2.7.1.48
   ITP + uridine → H+ + IDP + UMP  (cytosol)
   Genes: UCK1 or UCK2 Closed in the default model.

27. MAR04579, EC 2.4.2.3
   Pi + uridine ⇌ ribose-1-phosphate + uracil  (cytosol)
   Genes: UPP2 or UPP1
   Evidence: PMID 8339277

28. MAR04343, EC 2.4.2.9
   PRPP + uracil → PPi + UMP  (cytosol)
   Genes: UPRT

29. MAR04345, EC 1.3.1.2
   5,6-Dihydrouracil + NADP+ ⇌ H+ + NADPH + uracil  (cytosol)
   Genes: DPYD
   Evidence: PMID 15450176, 8429016

30. MAR05299, EC 2.7.1.48
   ATP + uridine → ADP + H+ + UMP  (cytosol)
   Genes: UCK1 or UCK2 or UCKL1
   Evidence: PMID 11306702, 9923963 Closed in the default model.

31. MAR05352, EC 2.7.1.48
   dUTP + uridine → dUDP + H+ + UMP  (cytosol)
   Genes: UCK1 or UCK2 or UCKL1
   Evidence: PMID 11306702, 11494055, 64250, 9923963 Closed in the default model.

32. MAR04034, EC 6.3.5.5
   2 ATP + glutamine + H2O + HCO3- → 2 ADP + carbamoyl-phosphate + glutamate + 2 H+ + Pi  (cytosol)
   Genes: CAD
   Evidence: PMID 2472341, 29209, 8089153

33. MAR04036, EC 4.1.1.23
   H+ + orotidine-5-phosphate → CO2 + UMP  (cytosol)
   Genes: UMPS
   Evidence: PMID 856170, 8631878, 9042911 Closed in the default model.

34. MAR04059, EC 3.6.1.5, 3.6.1.6
   H2O + UDP → H+ + Pi + UMP  (endoplasmic reticulum)
   Genes: ENTPD2 or ENTPD1 or ENTPD3 or CANT1 or ENTPD5 or ENTPD8 or ENTPD4 or ENTPD6
   Evidence: PMID 10858452

35. MAR04060, EC 3.6.1.5, 3.6.1.6
   H2O + UDP → H+ + Pi + UMP  (extracellular)
   Genes: ENTPD2 or ENTPD1 or ENTPD3 or CANT1 or ENTPD5 or ENTPD8 or ENTPD4 or ENTPD6
   Evidence: PMID 10858452 Closed in the default model.

36. MAR04127, EC 3.6.1.8, 3.6.1.9, 3.6.1.45
   H2O + UDP-glucose → glucose-1-phosphate + 2 H+ + UMP  (cytosol)
   Genes: ENPP3 or NUDT14 or ENPP1
   Evidence: PMID 11579996, 11946484, 12429023, 12846830, 1315502, 2822037, 2848456, 3001038, 4403504, 7532398, 7860751, 8001561 Closed in the default model.

37. MAR04177, EC 3.1.3.5
   CMP + H2O → cytidine + Pi  (cytosol)
   Genes: ACP3 or NT5C2 or NT5C1A or NT5C3A or NT5C or NT5E or NT5C3B or RBAK or NT5C1B or NT5M or NT5C1B-RDH14
   Evidence: PMID 7479738 Closed in the default model.

38. MAR04182, EC 2.7.1.-
   cytidine + GTP → CMP + GDP + H+  (cytosol)
   Genes: FAM20B or FN3KRP or NOL9 or FN3K or FGGY Closed in the default model.

39. MAR04580, EC 3.5.4.5
   cytidine + H2O → NH3 + uridine  (cytosol)
   Genes: AICDA or CDA or APOBEC4
   Evidence: PMID 17066440, 17560270, 17640070, 17672864, 18306229

40. MAR04676, EC 2.7.1.48
   cytidine + dUTP → CMP + dUDP + H+  (cytosol)
   Genes: UCK1 or UCK2 or UCKL1
   Evidence: PMID 11306702, 9923963 Closed in the default model.

41. MAR04179, EC 3.1.3.5
   CMP + H2O → cytidine + Pi  (extracellular)
   Genes: ACP3 or NT5C2 or NT5C1A or NT5C3A or NT5C or NT5E or NT5C3B or RBAK or NT5C1B or NT5M or NT5C1B-RDH14
   Evidence: PMID 7479738 Closed in the default model.

42. MAR04192, EC 3.6.1.5
   CTP + H2O → CDP + H+ + Pi  (extracellular)
   Genes: ENTPD1 or ENTPD3 or ENTPD8
   Evidence: PMID 15652174, 16752921, 17095758

43. MAR04183, EC 3.6.1.5
   CDP + H2O → CMP + H+ + Pi  (extracellular)
   Genes: ENTPD1 or ENTPD3 or ENTPD8
   Evidence: PMID 15652174, 16752921, 17095758 Closed in the default model.

44. MAR04210, EC 2.7.1.40
   H+ + PEP + UDP → pyruvate + UTP  (cytosol)
   Genes: PKM or PKLR
   Evidence: PMID 1009117, 7154942 Closed in the default model.

45. MAR04006, EC 2.7.4.6
   ADP + UTP → ATP + UDP  (cytosol)
   Genes: NME1-NME2 or NME3 or NME4 or NME5 or NME7 or NME6 or NME1 or NME2
   Evidence: PMID 132087 Closed in the default model.

46. MAR04032, EC 6.3.4.2
   ATP + NH3 + UTP → ADP + CTP + H+ + Pi  (cytosol)
   Genes: CTPS2 or CTPS1
   Evidence: PMID 10064135, 7695960, 8365402, 932036

47. MAR04028, EC 2.7.4.6
   ADP + CTP → ATP + CDP  (cytosol)
   Genes: NME1-NME2 or NME3 or NME4 or NME5 or NME7 or NME6 or NME1 or NME2
   Evidence: PMID 132087 Closed in the default model.

48. MAR04194, EC 6.3.4.2
   ATP + glutamine + H2O + UTP → ADP + CTP + glutamate + 2 H+ + Pi  (cytosol)
   Genes: CTPS2 or CTPS1
   Evidence: PMID 16820675, 932036 Closed in the default model.

49. MAR04211, EC 3.6.1.19
   H2O + UTP → H+ + PPi + UMP  (extracellular)
   Genes: ITPA
   Evidence: PMID 15652174, 16752921, 17095758

50. MAR04346, EC 3.5.2.2
   5,6-Dihydrouracil + H2O → 3-ureidopropionate + H+  (cytosol)
   Genes: DPYSL2 or DPYSL3 or DPYS
   Evidence: PMID 2827580 Closed in the default model.

51. MAR04470, EC 1.3.1.2
   H+ + NADH + thymine → dihydrothymine + NAD+  (cytosol)
   Genes: DPYD
   Evidence: PMID 1260500, 8615641

52. MAR04736, EC 3.5.2.2
   dihydrothymine + H2O → 3-ureidoisobutyrate + H+  (cytosol)
   Genes: DPYS
   Evidence: PMID 17065093 Closed in the default model.

53. MAR04819, EC 3.5.1.6
   3-ureidoisobutyrate + H+ + H2O → CO2 + D-3-amino-isobutanoate + NH3  (cytosol)
   Genes: UPB1
   Evidence: PMID 10542323, 3678231 Closed in the default model.

54. Beta-Ureidopropionase (D-3-Amino-Isobutanoate Forming), EC 3.5.1.6
   3-ureidoisobutyrate + 2 H+ + H2O → CO2 + D-3-amino-isobutanoate + NH4+  (cytosol)
   Genes: UPB1
   Evidence: PMID 11508704, 5773299 Closed in the default model.

55. MAR04471, EC 1.3.1.2
   H+ + NADH + thymine → dihydrothymine + NAD+  (mitochondria)
   Genes: DPYD
   Evidence: PMID 1260500, 8615641

56. MAR04472, EC 1.3.1.2
   H+ + NADPH + thymine → dihydrothymine + NADP+  (cytosol)
   Genes: DPYD
   Evidence: PMID 15450176

57. MAR04577, EC 2.4.2.10
   orotidine-5-phosphate + PPi → orotate + PRPP  (cytosol)
   Genes: UMPS
   Evidence: PMID 6338005 Closed in the default model.

58. MAR04575, EC 1.3.5.2, 1.3.1.14
   (S)-dihydroorotate [cytosol] + ubiquinone [mitochondria] ⇌ orotate [cytosol] + ubiquinol [mitochondria]
   Genes: DHODH
   Evidence: PMID 184741, 199900, 216313, 2540819, 3733756, 6186531, 7196415, 8925840, 9179295

59. MAR04608, EC 3.5.2.3
   (S)-dihydroorotate + H2O → H+ + N-carbamoyl-L-aspartate  (cytosol)
   Genes: CAD
   Evidence: PMID 2903106, 4831620 Closed in the default model.

60. MAR04050, EC 2.1.3.2
   H+ + N-carbamoyl-L-aspartate + Pi → aspartate + carbamoyl-phosphate  (cytosol)
   Genes: CAD
   Evidence: PMID 13319326, 29209 Closed in the default model.

61. MAR04672, EC 3.5.4.13
   dCTP + H2O → dUTP + NH3  (cytosol) Closed in the default model.

62. MAR04673, EC 2.7.4.6
   ADP + dUTP → ATP + dUDP  (cytosol)
   Genes: NME1-NME2 or NME3 or NME4 or NME5 or NME7 or NME6 or NME1 or NME2
   Evidence: PMID 132087 Closed in the default model.

63. DUTP Diphosphatase
   dUTP + H2O → dUMP + H+ + PPi  (cytosol) Closed in the default model.

64. MAR06622, EC 1.17.4.1
   thioredoxin + UTP → dUTP + H2O + oxidized thioredoxin  (nucleus)
   Genes: (RRM2B and TXN2 and RRM1 and RRM2) or (RRM2B and TXN and RRM1 and RRM2)
   Evidence: PMID 6997299, 8483833

65. MAR06624, EC 2.7.1.21
   deoxyuridine + dGTP → dGDP + dUMP + H+  (mitochondria)
   Genes: TK2
   Evidence: PMID 11812127 Closed in the default model.

66. MAR08072
   2-deoxy-D-ribose-1-phosphate + H2O → deoxyribose + Pi  (cytosol) Closed in the default model.

67. MAR08637
   cytosine + H2O → NH3 + uracil  (cytosol)

68. 2-Deoxyguanosine 5-Triphosphate Pyrophosphohydrolase, EC 3.6.1.19
   H2O + dGTP ⇌ H+ + PPi + dGMP  (extracellular)
   Genes: ITPA
   Evidence: PMID 15652174, 16752921, 17095758

69. DTTP Nucleotidohydrolase, EC 3.6.1.39
   H2O + dTTP → H+ + Pi + dTDP  (extracellular)
   Genes: ENTPD1 or ENTPD3 or ENTPD8
   Evidence: PMID 1320895, 6097526, 6297538 Closed in the default model.

70. DTDP Diphosphohydrolase, EC 3.6.1.5
   H2O + dTDP → H+ + Pi + dTMP  (extracellular)
   Genes: ENTPD1 or ENTPD3 or ENTPD8
   Evidence: PMID 15652174, 16752921, 17095758 Closed in the default model.

71. MAR06614, EC 2.7.4.6
   dADP + dTTP → dATP + dTDP  (cytosol)
   Genes: NME1-NME2 or NME3 or NME4 or NME5 or NME7 or NME6 or NME1 or NME2
   Evidence: PMID 3026468 Closed in the default model.

72. MAR04635, EC 2.7.4.6
   ADP + dTTP ⇌ ATP + dTDP  (cytosol)
   Genes: NME1-NME2 or NME3 or NME4 or NME5 or NME7 or NME6 or NME1 or NME2
   Evidence: PMID 132087

73. MAR06627, EC 2.7.1.40
   dTDP + H+ + PEP → dTTP + pyruvate  (cytosol)
   Genes: PKM or PKLR
   Evidence: PMID 8967971, 10585400 Closed in the default model.

Genes: NME1-NME2, NME3, NME4, NME5, NME7, NME6, NME1, NME2, AGXT2, TXNRD2, TXNRD3, TXNRD1, UCK1, UCK2, NT5C2, NT5C1A, NT5C3A, NT5C, NT5E, NT5C3B, NT5C1B, NT5M, NT5C1B-RDH14, CMPK1, CTPS2, CTPS1, CAD, UMPS, ACP3, RBAK, ENTPD2, ENTPD1, ENTPD3, CANT1, ENTPD5, ENTPD8, ENTPD4, ENTPD6, ENPP3, NUDT14, ENPP1, FAM20B, FN3KRP, NOL9, FN3K, FGGY, PKM, PKLR, ITPA, UPRT, DPYD, DPYSL2, DPYSL3, DPYS, TYMP, PNP, DCK, AICDA, CDA, UPP2, UPP1, APOBEC4, DHODH, DTYMK, DUT, TYMS, UCKL1, UPB1, RRM2B, TXN2, RRM1, RRM2, TXN, TK1, TK2